One subsystem of 39486.0 (lanl/friendlyNets), a genome-scale metabolic model of Dorea formicigenerans: 14 reactions and 8 genes.
The model file names no subsystems; reactions are grouped by the subsystem or pathway that their identifiers have in BiGG, VMH, KEGG or MetaCyc, so a group may be only a fragment of its pathway.

- 2-C-methyl-D-erythritol4-phosphate + NADP <=> 1-deoxy-D-xylulose5-phosphate + NADPH + H+ in the cytosol. 1-Deoxy-D-xylulose-5-phosphate isomeroreductase (EC 1.1.1.267), encoded by NQ560_RS09270 [WP_005331296.1].
- CTP + 2-C-methyl-D-erythritol4-phosphate => PPi + 4--cytidine5-diphospho-2-C-methyl-D-erythritol in the cytosol. CTP: 2-C-Methyl-D-erythritol 4-phosphate cytidylyltransferase (EC 2.7.7.60), encoded by ispD [WP_005332130.1].
- 4--cytidine5-diphospho-2-C-methyl-D-erythritol + ATP => ADP + H+ + 2-phospho-4--cytidine5-diphospho-2-C-methyl-D-erythritol in the cytosol. ATP:4-(Cytidine 5'-diphospho)-2-C-methyl-D-erythritol 2-phosphotransferase (EC 2.7.1.148), encoded by ispE [WP_005333263.1].
- 2-phospho-4--cytidine5-diphospho-2-C-methyl-D-erythritol <=> 2-C-methyl-D-erythritol2-4-cyclodiphosphate + CMP in the cytosol. 2-Phospho-4-(cytidine 5'-diphospho)-2-C-methyl-D-erythritol CMP-lyase (cyclizing) (EC 4.6.1.12), encoded by ispF [WP_040015325.1].
- 2 H+ + 2-C-methyl-D-erythritol2-4-cyclodiphosphate + 2 Reducedferredoxin => H2O + 1-Hydroxy-2-methyl-2-butenyl 4-diphosphate + 2 Oxidizedferredoxin in the cytosol. (E)-4-hydroxy-3-methylbut-2-en-1-yl-diphosphate:oxidized ferredoxinoxidoreductase (hydrating) (EC 1.17.7.1), no gene assigned.
- 1-Hydroxy-2-methyl-2-butenyl 4-diphosphate + NADH + H+ => H2O + NAD + DMAPP in the cytosol. 1-hydroxy-2-methyl-2-(E)-butenyl 4-diphosphate reductase (dmpp) (EC 1.17.1.2), encoded by ispH [WP_040015458.1].
- Isopentenyldiphosphate <=> DMAPP in the cytosol. Isopentenyl-diphosphate delta3-delta2-isomerase (EC 5.3.3.2), encoded by NQ560_RS08335 [WP_005330323.1].
- Isopentenyldiphosphate + DMAPP => PPi + H+ + Geranyldiphosphate in the cytosol. Dimethylallyl-diphosphate:isopentenyl-diphosphate (EC 2.5.1.1), no gene assigned.
- Geranyldiphosphate + Isopentenyldiphosphate => PPi + H+ + Farnesyldiphosphate in the cytosol. Geranyl-diphosphate:isopentenyl-diphosphate geranyltrans-transferase (EC 2.5.1.10), encoded by NQ560_RS08490 [WP_005330244.1].
- 4 Isopentenyldiphosphate + Farnesyldiphosphate => 4 PPi + 4 H+ + all-trans-Heptaprenyl diphosphate in the cytosol. (2E,6E)-farnesyl-diphosphate:isopentenyl-diphosphate farnesyltranstransferase (adding 4 isopentenyl units) (EC 2.5.1.30), encoded by NQ560_RS07305 [WP_040015480.1].
- NADPH + H+ + 1-Hydroxy-2-methyl-2-butenyl 4-diphosphate => H2O + NADP + Isopentenyldiphosphate in the cytosol. isopentenyl-diphosphate:NAD(P)+ oxidoreductase (EC 1.17.1.2), encoded by ispH [WP_040015458.1].
- 7 Isopentenyldiphosphate + trans,trans,cis-Geranylgeranyl diphosphate => 7 PPi + 7 H+ + Bactoprenyl diphosphate in the cytosol. (2E,6E)-farnesyl-diphosphate:isopentenyl-diphosphate cistransferase (adding 8 isopentenyl units) (EC 2.5.1.31), no gene assigned.
- Protein C-terminal S-farnesyl-L-cysteine methyl ester + S-Adenosyl-homocysteine => Protein C-terminal S-farnesyl-L-cysteine + S-Adenosyl-L-methionine in the cytosol. S-Adenosyl-L-methionine:protein-C-terminal-S-farnesyl-L-cysteine O-methyltransferase (EC 2.1.1.100), no gene assigned.
- H+ + Methanol + Protein C-terminal S-farnesyl-L-cysteine => H2O + Protein C-terminal S-farnesyl-L-cysteine methyl ester in the cytosol. prenylcycteine methylesterase (EC 3.1.1.-), no gene assigned.

Genes: NQ560_RS09270, NQ560_RS08335, ispF, ispE, ispH, ispD, NQ560_RS08490, NQ560_RS07305

Subsystem: Terpenoid backbone biosynthesis